iEcHS_1320 (pascalaldo/bigg_models_data), a genome-scale metabolic model of an organism or community that the file does not name: subsystems with one or two reactions

Alternate Carbon metabolism
1. 2,4-dihydroxyhept-2-ene-1,7-dioic acid aldolase (DHEDAA), EC 4.1.2, 4.1.2.52
   2,4-Dihydroxyhept-2-enedioate => Pyruvate + Succinic semialdehyde  (cytosol)
   Genes: EcHS_A4579 and EcHS_A2387

Transport Outer Membrane
1. Salmochelin S4 Fe III transport via ton system extracellular (SALCHS4FEtonex)
   H+ [periplasm] + Salmochelin-S4-Fe-III [extracellular space] => Salmochelin-S4-Fe-III [periplasm] + H+ [cytosol]
   Genes: (EcHS_A0633 or EcHS_A2289) and (EcHS_A1361 and EcHS_A3184 and EcHS_A3185)

Histidine metabolism
1. urocanate hydratase (UROCANH)
   Urocanate + H2O => 4-Imidazolone-5-propanoate  (cytosol) Closed in the default model.

Translation
1. Pseudouridylate synthase (PSUDS)
   Uracil + alpha-D-Ribose 5-phosphate + 2 H+ => Pseudouridine 5-phosphate + H2O  (cytosol)
   Genes: EcHS_A2752

Tyrosine metabolism
1. 2-oxo-hept-3-ene-1,7-dioate hydratase (OHEDH), EC 4.2.1.-
   2-Oxohept-3-ene-1,7-dioate + H2O => 2,4-Dihydroxyhept-2-enedioate  (cytosol)
   Genes: EcHS_A4580

Tryptophan metabolism
1. tryptophan transaminase (TRPTA), EC 2.6.1.27
   2-Oxoglutarate + L-Tryptophan <=> L-Glutamate + Indolepyruvate  (cytosol)
   Genes: EcHS_A4294

Phenylalanine Metabolism
1. Phenylacetyl-CoA oxygenase/reductase (PHACOAOR)
   H2 + O2 + Phenylacetyl-CoA => 1,2-Dihydroxy-1,2-dihydrophenylacetyl-CoA  (cytosol)
   Genes: EcHS_A1477 and EcHS_A1479 and EcHS_A1476 and EcHS_A1478 and EcHS_A1475

purine metabolism
1. adenylate kinase (DAMPK)
   ATP + dAMP <=> dADP + ADP  (cytosol)
   Genes: EcHS_A0551

Lipopolysaccharide Biosynthesis Recycling
1. phosphoethanolamine lipid IVa transport via vector periplasm to extracellular (ENLIPIDAt1ex)
   periplasmic lipid A binding protein + 1' Phosphoethanolamin lipidIVa => 1' Phosphoethanolamin lipidIVa  (periplasm)
   Genes: (EcHS_A3394 and EcHS_A4517 and EcHS_A4518) or (EcHS_A3394 and EcHS_A4517 and EcHS_A4518 and EcHS_A3392)
2. phosphoethanolamine lipid IVa transport via vector periplasm to extracellular (ENLIPIDAt2ex)
   1' Phosphoethanolamin lipidIVa [periplasm] => periplasmic lipid A binding protein [periplasm] + 1' Phosphoethanolamin lipidIVa [extracellular space]
   Genes: EcHS_A0060 and EcHS_A0693